Valine, leucine and isoleucine biosynthesis in Actinotignum schaalii
Subsystem of KBase model GCF_000724605.1, a genome-scale metabolic model of Actinotignum schaalii. It holds 8 reactions and 6 genes.
The model file names no subsystems; reactions are grouped by the subsystem or pathway that their identifiers have in BiGG, VMH, KEGG or MetaCyc, so a group may be only a fragment of its pathway.

reaction | equation | compartment | EC | gene rule | PMID
(S)-2-Aceto-2-hydroxybutanoate:NADP+ oxidoreductase (isomerizing) | 2-Aceto-2-hydroxybutanoate <-> (R)-3-Hydroxy-3-methyl-2-oxopentanoate | cytosol | 1.1.1.86, 5.4.99.3 | ilvC | -
(R)-2,3-Dihydroxy-3-methylpentanoate:NADP+ oxidoreductase (isomerizing) | NADP + 2,3-Dihydroxy-3-methylvalerate <-> NADPH + H+ + (R)-3-Hydroxy-3-methyl-2-oxopentanoate | cytosol | 1.1.1.86 | ilvC | -
3-Isopropylmalate hydro-lyase | 3-Isopropylmalate <-> H2O + 2-Isopropylmaleate | cytosol | 4.2.1.33 | leuD or leuC or (leuD and leuC) | -
2-Isopropylmalate hydro-lyase | 2-Isopropylmalate <-> H2O + 2-Isopropylmaleate | cytosol | 4.2.1.33 | leuD or leuC or (leuD and leuC) | -
3-Isopropylmalate:NAD+ oxidoreductase | NAD + 3-Isopropylmalate <-> NADH + H+ + 2-isopropyl-3-oxosuccinate | cytosol | 1.1.1.85 | FB03_RS08840 | -
(R)-2,3-Dihydroxy-3-methylpentanoate hydro-lyase | 2,3-Dihydroxy-3-methylvalerate -> H2O + 3MOP | cytosol | 4.2.1.9 | FB03_RS05475 and ilvD | -
(R)-2,3-Dihydroxy-3-methylbutanoate:NADP+ oxidoreductase (isomerizing) | NADP + 2,3-Dihydroxy-isovalerate <-> NADPH + H+ + 2-Oxo-3-hydroxyisovalerate | cytosol | 1.1.1.86 | ilvC | -
acetyl-CoA:3-methyl-2-oxobutanoate C-acetyltransferase (thioester-hydrolysing, carboxymethyl-forming) | H2O + Acetyl-CoA + 3-Methyl-2-oxobutanoate -> CoA + H+ + 2-Isopropylmalate | cytosol | 2.3.3.13, 4.1.3.12 | - | -